One subsystem of M_Bacteroides_thetaiotaomicron_VPI_5482 (IdunBurgos/SteadierCom-Case-Studies), a genome-scale metabolic model of Bacteroides thetaiotaomicron: 4 reactions and 5 genes.
The model file names no subsystems; reactions are grouped by the subsystem or pathway that their identifiers have in BiGG, VMH, KEGG or MetaCyc, so a group may be only a fragment of its pathway.

- (S)-2-Acetolactate + Thiamine diphosphate <=> Hydroxy ethyl Thiamin diphosphate + Pyruvate in the cytoplasm. 2-Acetolactate pyruvate-lyase (carboxylating) (EC 2.2.1.6), encoded by 226186.12.2137_7.peg or 226186.12.2138_6.peg.
- L-alanine + Water + Nicotinamide adenine dinucleotide => proton + Nicotinamide adenine dinucleotide - reduced + Ammonium + Pyruvate in the cytoplasm. L-alanine dehydrogenase (EC 1.4.1.1), encoded by 226186.12.1588.peg.
- L-Glutamate 5-semialdehyde + Water + Nicotinamide adenine dinucleotide => L-glutamate + 2 proton + Nicotinamide adenine dinucleotide - reduced in the cytoplasm. 1-pyrroline-5-carboxylate dehydrogenase (EC 1.5.1.12), encoded by 6666666.58896.peg.3329.
- N(2)-acetyl-L-ornithine + L-glutamate <=> N-acetyl-L-glutamate(2-) + Ornithine in the cytoplasm. ornithine transacetylase (EC 2.3.1.35), encoded by 226186.12.3610.peg.

Genes: 226186.12.2137_7.peg, 226186.12.2138_6.peg, 226186.12.1588.peg, 226186.12.3610.peg, 6666666.58896.peg.3329

Subsystem: Amino Acid Metabolism